Pathway: Valine, leucine and isoleucine biosynthesis - Sulfolobus acidocaldarius DSM 639
KEGG pathway sai00290
Organism: Sulfolobus acidocaldarius DSM 639 (Prokaryotes > Archaea > Thermoproteota > Sulfolobus)
Genes are placed on KEGG's reference pathway by orthology. The organism may not use every step.
Class: Metabolism > Amino acid metabolism

Leucine biosynthesis, 2-oxoisovalerate => 2-oxoisocaproate (module M00432, complete in this genome):
1. 3-Methyl-2-oxobutanoic acid + Acetyl-CoA => alpha-Isopropylmalate. alpha-Isopropylmalate + CoA <=> Acetyl-CoA + 3-Methyl-2-oxobutanoic acid + H2O (R01213, EC 2.3.3.13). Catalysed by 2-isopropylmalate synthase: Saci_0940, Saci_1304, cimA (Saci_2325).
2. alpha-Isopropylmalate <=> (2R,3S)-3-Isopropylmalate. alpha-Isopropylmalate <=> 2-Isopropylmaleate + H2O (R03968, EC 4.2.1.33). Catalysed by 3-isopropylmalate/(R)-2-methylmalate dehydratase large subunit: leu2 (Saci_0253); 3-isopropylmalate/(R)-2-methylmalate dehydratase small subunit: leuD (Saci_0252). Then: (2R,3S)-3-Isopropylmalate <=> 2-Isopropylmaleate + H2O (R04001, EC 4.2.1.33). Catalysed by 3-isopropylmalate/(R)-2-methylmalate dehydratase large subunit: leu2; 3-isopropylmalate/(R)-2-methylmalate dehydratase small subunit: leuD.
3. (2R,3S)-3-Isopropylmalate => 4-Methyl-2-oxopentanoate. (2R,3S)-3-Isopropylmalate + NAD+ <=> (2S)-2-Isopropyl-3-oxosuccinate + NADH + H+ (R04426, EC 1.1.1.85). Catalysed by 3-isopropylmalate dehydrogenase: leuB (Saci_0600). Then: 4-Methyl-2-oxopentanoate + CO2 <=> (2S)-2-Isopropyl-3-oxosuccinate (R01652). Non-enzymatic.

Valine/isoleucine biosynthesis, pyruvate => valine / 2-oxobutanoate => isoleucine (module M00019, partly present):
1. Pyruvate => (S)-2-Acetolactate. (S)-2-Acetolactate + CO2 <=> 2 Pyruvate (R00226, EC 2.2.1.6). Catalysed by acetolactate synthase I/II/III large subunit: Saci_1137, Saci_1561, ilvB (Saci_2281).
2. (S)-2-Acetolactate <=> 3-Hydroxy-3-methyl-2-oxobutanoic acid (R05071, EC 1.1.1.86). Catalysed by ketol-acid reductoisomerase: Saci_1559.
3. 3-Hydroxy-3-methyl-2-oxobutanoic acid <=> (R)-2,3-Dihydroxy-3-methylbutanoate. (R)-2,3-Dihydroxy-3-methylbutanoate + NADP+ <=> 3-Hydroxy-3-methyl-2-oxobutanoic acid + NADPH + H+ (R04440, EC 1.1.1.86). Catalysed by ketol-acid reductoisomerase: Saci_1559.
- Alternative to steps 2-3: (S)-2-Acetolactate => (R)-2,3-Dihydroxy-3-methylbutanoate. (R)-2,3-Dihydroxy-3-methylbutanoate + NADP+ <=> (S)-2-Acetolactate + NADPH + H+ (R04439, EC 1.1.1.86). Catalysed by ketol-acid reductoisomerase: Saci_1559.
4. (R)-2,3-Dihydroxy-3-methylbutanoate => 3-Methyl-2-oxobutanoic acid. (R)-2,3-Dihydroxy-3-methylbutanoate <=> 3-Methyl-2-oxobutanoic acid + H2O (R04441, EC 4.2.1.9). Catalysed by dihydroxy-acid dehydratase: Saci_1715.
5. 3-Methyl-2-oxobutanoic acid => L-Valine. Reaction R01214. No gene is listed for this step.
6. New starting compound: 2-Oxobutanoate => (S)-2-Aceto-2-hydroxybutanoate. Pyruvate + 2-Oxobutanoate <=> (S)-2-Aceto-2-hydroxybutanoate + CO2 (R08648, EC 2.2.1.6). Catalysed by acetolactate synthase I/II/III large subunit: Saci_1137, Saci_1561, ilvB.
7. (S)-2-Aceto-2-hydroxybutanoate <=> (R)-3-Hydroxy-3-methyl-2-oxopentanoate (R05069, EC 1.1.1.86). Catalysed by ketol-acid reductoisomerase: Saci_1559.
8. (R)-3-Hydroxy-3-methyl-2-oxopentanoate <=> (R)-2,3-Dihydroxy-3-methylpentanoate. (R)-2,3-Dihydroxy-3-methylpentanoate + NADP+ <=> (R)-3-Hydroxy-3-methyl-2-oxopentanoate + NADPH + H+ (R05068, EC 1.1.1.86). Catalysed by ketol-acid reductoisomerase: Saci_1559.
9. (R)-2,3-Dihydroxy-3-methylpentanoate => (S)-3-Methyl-2-oxopentanoic acid. (R)-2,3-Dihydroxy-3-methylpentanoate <=> (S)-3-Methyl-2-oxopentanoic acid + H2O (R05070, EC 4.2.1.9). Catalysed by dihydroxy-acid dehydratase: Saci_1715.
10. (S)-3-Methyl-2-oxopentanoic acid => L-Isoleucine. Reaction R02199. No gene is listed for this step.

Isoleucine biosynthesis, pyruvate => 2-oxobutanoate (module M00535, partly present):
1. Pyruvate => (R)-2-Methylmalate. Reaction R07399. No gene is listed for this step.
2. (R)-2-Methylmalate => 2-Methylmaleate. (R)-2-Methylmalate <=> 2-Methylmaleate + H2O (R03896, EC 4.2.1.35). Catalysed by 3-isopropylmalate/(R)-2-methylmalate dehydratase large subunit: leu2; 3-isopropylmalate/(R)-2-methylmalate dehydratase small subunit: leuD.
3. 2-Methylmaleate => D-erythro-3-Methylmalate. 2-Methylmaleate + H2O <=> D-erythro-3-Methylmalate (R03898, EC 4.2.1.35). Catalysed by 3-isopropylmalate/(R)-2-methylmalate dehydratase large subunit: leu2; 3-isopropylmalate/(R)-2-methylmalate dehydratase small subunit: leuD.
4. D-erythro-3-Methylmalate => 2-Oxobutanoate. 2-Oxobutanoate + CO2 + NADH + H+ <=> D-erythro-3-Methylmalate + NAD+ (R00994, EC 1.1.1.85). Catalysed by 3-isopropylmalate dehydrogenase: leuB.

Further reactions:
- L-Threonine => 2-Oxobutanoate. L-Threonine <=> 2-Oxobutanoate + Ammonia (R00996, EC 4.3.1.19). Catalysed by threonine dehydratase: Saci_0713.

Modules complete in this genome:
- Leucine biosynthesis, 2-oxoisovalerate => 2-oxoisocaproate (M00432)
